AGORA2 Enterococcus faecium E0045: Inositol phosphate metabolism
Organism: Enterococcus faecium E0045
3 reactions and 1 gene.

1. Myo-Inositol 1-Phosphatase (MI1PP), EC 3.1.3.25
   H2O + 1D-myo-inositol 1-phosphate(2-) -> myo-inositol + phosphate  (cytosol)
   Genes: OG9_RS10875

2. Myo-Inositol 3-Phosphatase (MI3PP), EC 3.1.3.25
   H2O + 1D-myo-inositol 3-phosphate(2-) -> myo-inositol + phosphate  (cytosol)
   Genes: OG9_RS10875

3. Myo-Inositol 4-Phosphatase (MI4PP), EC 3.1.3.25
   H2O + 1D-myo-inositol 4-phosphate(2-) -> myo-inositol + phosphate  (cytosol)
   Genes: OG9_RS10875